Folate Metabolism in Fructobacillus pseudoficulneus DSM 15468
Subsystem of EMBL GEMs Fructobacillus pseudoficulneus DSM 15468, a genome-scale metabolic model of Fructobacillus pseudoficulneus DSM 15468. It holds 6 reactions and 5 genes.
The model file names no subsystems; reactions are grouped by the subsystem or pathway that their identifiers have in BiGG, VMH, KEGG or MetaCyc, so a group may be only a fragment of its pathway.

1. Dihydrofolate reductase
   7,8-Dihydrofolate + NADP+ ⇌ NADPH + Folate  (cytosol)
   Genes: WP_059375189.1

2. Formate-tetrahydrofolate ligase, EC 6.3.4.3
   ATP + Formate + 5,6,7,8-Tetrahydrofolate → 10-Formyltetrahydrofolate + ADP + Phosphate  (cytosol)
   Genes: WP_059376393.1 or WP_059378808.1

3. Methenyltetrahydrofolate cyclohydrolase, EC 3.5.4.9
   H2O + 5,10-Methenyltetrahydrofolate ⇌ 10-Formyltetrahydrofolate + H+  (cytosol)
   Genes: WP_059376393.1 or WP_059378808.1

4. Methylenetetrahydrofolate dehydrogenase (NADP), EC 1.5.1.5
   5,10-Methylenetetrahydrofolate + NADP+ ⇌ 5,10-Methenyltetrahydrofolate + NADPH  (cytosol)
   Genes: WP_059376393.1

5. Tetrahydrofolate aminomethyltransferase, EC 2.1.2.10
   H2O + 5,10-Methenyltetrahydrofolate → 5-Formyltetrahydrofolate + H+  (cytosol)
   Genes: WP_059375138.1

6. 5 formethyltetrahydrofolate cyclo ligase, EC 6.3.3.2
   5-Formyltetrahydrofolate + ATP → ADP + 5,10-Methenyltetrahydrofolate + Phosphate  (cytosol)
   Genes: WP_059375135.1

Genes: WP_059375189.1, WP_059375135.1, WP_059376393.1, WP_059378808.1, WP_059375138.1